Pentose phosphate pathway in Helicobacter pylori HLJHP253
Subsystem of AGORA2 Helicobacter pylori HLJHP253, a genome-scale metabolic model of Helicobacter pylori HLJHP253, version 2.01. It holds 20 reactions and 18 genes.
Reactions are grouped by the subsystem they have in other AGORA2 strains.

1. arabinose isomerase (ARABI), EC 5.3.1.3
   D-Arabinose <=> D-ribulose  (cytoplasm)

2. D-ribulokinase (reversible) (RBK_Dr), EC 2.7.1.16, 2.7.1.47
   ATP + D-ribulose <=> ADP + H+ + D-ribulose 5-phosphate(2-)  (cytoplasm)
   Genes: B444_RS0105145 or WP_017284158.1
   KEGG R01526; MetaNetX MNXR103432

3. Ribulose 5-Phosphate 3-Epimerase (RPE), EC 5.1.3.1
   D-ribulose 5-phosphate(2-) <=> D-xylulose 5-phosphate(2-)  (cytoplasm)
   Genes: WP_017284307.1 or B444_RS0106145
   KEGG R01529; MetaNetX MNXR104083

4. D-xylulose-5-phosphate:thiamin diphosphate glycolaldehydetransferase (TDPGAT)
   H+ + Thiamine diphosphate + D-xylulose 5-phosphate(2-) <=> alpha,beta-Dihydroxyethyl-ThDP + Glyceraldehyde 3-phosphate  (cytoplasm)
   Genes: WP_001180306.1

5. Transaldolase (TALA), EC 2.2.1.2
   Glyceraldehyde 3-phosphate + Sedoheptulose 7-phosphate <=> D-Erythrose 4-phosphate + D-Fructose 6-phosphate  (cytoplasm)
   Genes: 1214223.3.1148_41.peg
   KEGG R01827; MetaNetX MNXR104715

6. Sedoheptulose 1,7-bisphosphate D-glyceraldehyde-3-phosphate-lyase (FBA3), EC 4.1.2.13
   Sedoheptulose 1,7-bisphosphate <=> Dihydroxyacetone phosphate + D-Erythrose 4-phosphate  (cytoplasm)
   Genes: B444_RS0104785
   MetaNetX MNXR2186

7. Transketolase (TKT2), EC 2.2.1.1
   D-Erythrose 4-phosphate + D-xylulose 5-phosphate(2-) <=> D-Fructose 6-phosphate + Glyceraldehyde 3-phosphate  (cytoplasm)
   Genes: 1214223.3.625_42.peg
   KEGG R01830; MetaNetX MNXR104869

8. Transketolase (TKT1), EC 2.2.1.1
   alpha-D-Ribose 5-phosphate + D-xylulose 5-phosphate(2-) <=> Glyceraldehyde 3-phosphate + Sedoheptulose 7-phosphate  (cytoplasm)
   Genes: 1214223.3.625_42.peg
   MetaNetX MNXR104868

9. Ribose-5-Phosphate Isomerase (RPI), EC 5.3.1.6
   alpha-D-Ribose 5-phosphate <=> D-ribulose 5-phosphate(2-)  (cytoplasm)
   Genes: 1214223.3.412_40.peg
   MetaNetX MNXR104084

10. beta-D-Glucose-6-phosphateNADP+ 1-oxoreductase (G6PBDH), EC 1.1.1.49
   beta-D-glucose 6-phosphate + NADP+ <=> 6-phospho-D-glucono-1,5-lactone + H+ + NADPH  (cytoplasm)
   Genes: 1214223.3.1394_46.peg
   MetaNetX MNXR2456

11. Glucose 6-Phosphate Dehydrogenase (G6PDH2r), EC 1.1.1.363, 1.1.1.49
   D-Glucose 6-phosphate + NADP+ <=> 6-phospho-D-glucono-1,5-lactone + H+ + NADPH  (cytoplasm)
   Genes: 1214223.3.1394_46.peg
   Rhea 15844; KEGG R00835; MetaNetX MNXR99907

12. 6-Phosphogluconolactonase (PGL), EC 3.1.1.31
   6-phospho-D-glucono-1,5-lactone + H2O => 6-Phospho-D-gluconate + H+  (cytoplasm)
   Genes: 1214223.3.1389_31.peg or 1214223.3.1393_31.peg
   Rhea 12559; KEGG R02035; MetaNetX MNXR102539

13. 6-phosphogluconate dehydratase (EDD), EC 4.2.1.12
   6-Phospho-D-gluconate => 2-Dehydro-3-deoxy-D-gluconate 6-phosphate + H2O  (cytoplasm)
   Genes: 1214223.3.1395_2.peg
   MetaNetX MNXR1874

14. 2-dehydro-3-deoxy-phosphogluconate aldolase (EDA), EC 4.1.2.14
   2-Dehydro-3-deoxy-D-gluconate 6-phosphate => Glyceraldehyde 3-phosphate + Pyruvate  (cytoplasm)

15. Glucose dehydrogenase (ubiquinone-8 as acceptor), periplasmatic (GLCDepp)
   D-glucose [periplasm] + H2O [periplasm] + Ubiquinone-8 [cytoplasm] => D-gluconate [periplasm] + H+ [periplasm] + Ubiquinol-8 [cytoplasm]

16. gluconokinase (GNK), EC 2.7.1.12
   ATP + D-gluconate => 6-Phospho-D-gluconate + ADP + H+  (cytoplasm)
   Rhea 19436; KEGG R01737; MetaNetX MNXR100390

17. ATP:Sedoheptulose 1-Phosphotransferase (HMR_9800), EC 2.7.1.3
   Sedoheptulose + ATP <=> Sedoheptulose 1-phosphate + ADP + H+  (cytoplasm)
   Genes: WP_025447795.1
   KEGG R03819

18. Phosphopentomutase (PPM), EC 5.4.2.-, 5.4.2.2, 5.4.2.7
   alpha-D-Ribose 1-phosphate <=> alpha-D-Ribose 5-phosphate  (cytoplasm)
   Genes: WP_017284473.1 or B444_RS0107275
   MetaNetX MNXR103115

19. Phosphoribosylpyrophosphate Synthetase (PRPPS), EC 2.7.6.1
   ATP + alpha-D-Ribose 5-phosphate <=> AMP + H+ + 5-Phospho-alpha-D-ribose 1-diphosphate  (cytoplasm)
   Genes: WP_001874572.1 or B444_RS0102000
   MetaNetX MNXR103215

20. 2-Deoxy-D-Ribose 1-Phosphate 1, 5-Phosphomutase Ec:5.4.2.7 (r0570)
   2-Deoxy-D-ribose 1-phosphate <=> 2-deoxy-D-ribose 5-phosphate(2-)  (cytoplasm)
   Genes: B444_RS0107275 or WP_017284473.1
   MetaNetX MNXR4396

Genes: 1214223.3.1395_2.peg, B444_RS0104785, 1214223.3.1394_46.peg, WP_025447795.1, 1214223.3.1389_31.peg, 1214223.3.1393_31.peg, WP_017284473.1, B444_RS0107275, WP_001874572.1, B444_RS0102000, B444_RS0105145, WP_017284158.1, WP_017284307.1, B444_RS0106145, 1214223.3.412_40.peg, 1214223.3.1148_41.peg, WP_001180306.1, 1214223.3.625_42.peg